Beta-alanine metabolism in Escherichia coli KTE135
Subsystem of AGORA2 Escherichia coli KTE135, a genome-scale metabolic model of Escherichia coli KTE135, version 2.01. It holds 8 reactions and 18 genes.

1. Aminobutyraldehyde Dehydrogenase, EC 1.2.1.-, 1.2.1.19, 1.2.1.3
   4-Aminobutanal + Water + Nicotinamide adenine dinucleotide → 4-Aminobutanoate + 2 proton + Nicotinamide adenine dinucleotide - reduced  (cytosol)
   Genes: (WP_000183978.1 or WP_000153502.1 or WP_000115948.1 or WP_001075690.1) or A1YM_RS06240 or (A1YM_RS17720 or WP_001289165.1 or WP_000799956.1) or A1YM_RS06365

2. 4-Aminobutyraldehyde:nad[c]+ oxidoreductase, EC 1.2.1.3
   4-Aminobutanal + Water + Nicotinamide adenine dinucleotide phosphate ⇌ 4-Aminobutanoate + 2 proton + Nicotinamide adenine dinucleotide phosphate - reduced  (cytosol)
   Genes: WP_000183978.1 or WP_001075690.1 or WP_000115948.1 or WP_000153502.1

3. Aspartate 1-Decarboxylase, EC 4.1.1.11, 4.1.1.15
   L-aspartate + proton → beta-alanine + Carbon dioxide  (cytosol)
   Genes: 1182718.3.1943.peg

4. beta-Alanyl-N(pai)-methyl-L-histidine hydrolase
   Anserine + Water ⇌ 3-Methylhistidine + beta-alanine  (cytosol)
   Genes: WP_000444574.1

5. N-(D-1-carboxyethyl)-beta-alanine:NAD+ oxidoreductase(beta-alanine-forming)
   beta-Alanopine + Water + Nicotinamide adenine dinucleotide ⇌ beta-alanine + proton + Nicotinamide adenine dinucleotide - reduced + Pyruvate  (cytosol)
   Genes: A1YM_RS12810 or WP_000624375.1

6. N-Acetyl-beta-alanine amidohydrolase
   Water + N-Acetyl-beta-alanine ⇌ Acetate + beta-alanine  (cytosol)
   Genes: A1YM_RS09765 or WP_000271153.1 or WP_001326138.1

7. beta-Alanyl-CoA cmmonia-lyase
   beta-Alanyl-CoA ⇌ proton + Ammonium + acryloyl-CoA(4-)  (cytosol)
   Genes: WP_001230081.1 or A1YM_RS15070

8. Beta-Aminopropion Aldehyde:NAD+ Oxidoreductase
   beta-Aminopropion aldehyde + Water + Nicotinamide adenine dinucleotide → beta-alanine + 2 proton + Nicotinamide adenine dinucleotide - reduced  (cytosol)
   Genes: (WP_000153502.1 or WP_001075690.1 or WP_000115948.1 or WP_000183978.1) or A1YM_RS06365

Genes: WP_000183978.1, WP_000153502.1, WP_000115948.1, WP_001075690.1, A1YM_RS06240, A1YM_RS17720, WP_001289165.1, WP_000799956.1, A1YM_RS06365, 1182718.3.1943.peg, WP_001230081.1, A1YM_RS15070, WP_000444574.1, A1YM_RS12810, WP_000624375.1, A1YM_RS09765, WP_000271153.1, WP_001326138.1